One subsystem of Lactobacillus rhamnosus strain ASCC 1521 (Tjmoutinho/Lactobacillus), a genome-scale metabolic model of Lacticaseibacillus rhamnosus: 4 reactions and 3 genes.
The model file names no subsystems; reactions are grouped by the subsystem or pathway that their identifiers have in BiGG, VMH, KEGG or MetaCyc, so a group may be only a fragment of its pathway.

1. rxn03366, EC 1.2.1.-
   H2O + NADP + 5-(2'-Formylethyl)-4,6-dihydroxypicolinate <=> NADPH + 2 H+ + 5-(2'-Carboxyethyl)-4,6-dihydroxypicolinate  (cytosol)
   Genes: 47715_._211_._peg_._2332

2. rxn03365, EC 1.2.1.-
   H2O + NAD + 5-(2'-Formylethyl)-4,6-dihydroxypicolinate <=> NADH + 2 H+ + 5-(2'-Carboxyethyl)-4,6-dihydroxypicolinate  (cytosol)
   Genes: 47715_._211_._peg_._2332

3. 2-oxoadipate dehydrogenase complex, EC 1.2.4.2, 1.8.1.4, 2.3.1.61
   NAD + CoA + H+ + 2-Oxoadipate <=> NADH + CO2 + Glutaryl-CoA  (cytosol)
   Genes: 47715_._211_._peg_._265

4. Indole-3-acetamide amidohydrolase, EC 3.5.1.4
   H2O + Indole-3-acetamide => NH3 + Indoleacetate  (cytosol)
   Genes: 47715_._211_._peg_._2669

Subsystem: Tryptophan metabolism